# Histidine metabolism - Enterobacter sp. AN-K1
KEGG pathway enk00340
Organism: Enterobacter sp. AN-K1 (Prokaryotes > Bacteria > Enterobacteria > Enterobacter)
Genes are placed on KEGG's reference pathway by orthology. The organism may not use every step.
Class: Metabolism > Amino acid metabolism

Histidine biosynthesis, PRPP => histidine (module M00026, complete in this genome)
Step 1: 5-Phospho-alpha-D-ribose 1-diphosphate <=> 1-(5-Phospho-D-ribosyl)-ATP. 1-(5-Phospho-D-ribosyl)-ATP + Diphosphate <=> ATP + 5-Phospho-alpha-D-ribose 1-diphosphate (R01071, EC 2.4.2.17). Catalysed by ATP phosphoribosyltransferase: hisG (LOC22_02440).
Step 2: 1-(5-Phospho-D-ribosyl)-ATP => Phosphoribosyl-AMP. 1-(5-Phospho-D-ribosyl)-ATP + H2O <=> Phosphoribosyl-AMP + Diphosphate (R04035, EC 3.6.1.31). Catalysed by phosphoribosyl-AMP cyclohydrolase / phosphoribosyl-ATP pyrophosphohydrolase: hisIE (LOC22_02475).
Step 3: Phosphoribosyl-AMP => 5-(5-Phospho-D-ribosylaminoformimino)-1-(5-phosphoribosyl)-imidazole-4-carboxamide. Phosphoribosyl-AMP + H2O <=> 5-(5-Phospho-D-ribosylaminoformimino)-1-(5-phosphoribosyl)-imidazole-4-carboxamide (R04037, EC 3.5.4.19). Catalysed by phosphoribosyl-AMP cyclohydrolase / phosphoribosyl-ATP pyrophosphohydrolase: hisIE.
Step 4: 5-(5-Phospho-D-ribosylaminoformimino)-1-(5-phosphoribosyl)-imidazole-4-carboxamide <=> N-(5'-Phospho-D-1'-ribulosylformimino)-5-amino-1-(5''-phospho-D-ribosyl)-4-imidazolecarboxamide (R04640, EC 5.3.1.16). Catalysed by phosphoribosylformimino-5-aminoimidazole carboxamide ribotide isomerase: hisA (LOC22_02465).
Step 5: N-(5'-Phospho-D-1'-ribulosylformimino)-5-amino-1-(5''-phospho-D-ribosyl)-4-imidazolecarboxamide => D-erythro-1-(Imidazol-4-yl)glycerol 3-phosphate. N-(5'-Phospho-D-1'-ribulosylformimino)-5-amino-1-(5''-phospho-D-ribosyl)-4-imidazolecarboxamide + L-Glutamine <=> D-erythro-1-(Imidazol-4-yl)glycerol 3-phosphate + 1-(5'-Phosphoribosyl)-5-amino-4-imidazolecarboxamide + L-Glutamate (R04558, EC 4.3.2.10). Catalysed by imidazole glycerol-phosphate synthase subunit HisF: hisF (LOC22_02470); imidazole glycerol-phosphate synthase subunit HisH: hisH (LOC22_02460).
Step 6: D-erythro-1-(Imidazol-4-yl)glycerol 3-phosphate => 3-(Imidazol-4-yl)-2-oxopropyl phosphate. D-erythro-1-(Imidazol-4-yl)glycerol 3-phosphate <=> 3-(Imidazol-4-yl)-2-oxopropyl phosphate + H2O (R03457, EC 4.2.1.19). Catalysed by imidazoleglycerol-phosphate dehydratase / histidinol-phosphatase: hisB (LOC22_02455).
Step 7: 3-(Imidazol-4-yl)-2-oxopropyl phosphate <=> L-Histidinol phosphate. L-Histidinol phosphate + 2-Oxoglutarate <=> 3-(Imidazol-4-yl)-2-oxopropyl phosphate + L-Glutamate (R03243, EC 2.6.1.9). Catalysed by histidinol-phosphate aminotransferase: hisC (LOC22_02450).
Step 8: L-Histidinol phosphate => L-Histidinol. L-Histidinol phosphate + H2O <=> L-Histidinol + Orthophosphate (R03013, EC 3.1.3.15). Catalysed by imidazoleglycerol-phosphate dehydratase / histidinol-phosphatase: hisB.
Step 9: L-Histidinol => L-Histidinal. L-Histidinol + NAD+ <=> L-Histidinal + NADH + H+ (R03012, EC 1.1.1.23). Catalysed by histidinol dehydrogenase: hisD (LOC22_02445).
Step 10: L-Histidinal => L-Histidine. L-Histidinal + H2O + NAD+ <=> L-Histidine + NADH + H+ (R01163, EC 1.1.1.23). Catalysed by histidinol dehydrogenase: hisD.

Histidine degradation, histidine => N-formiminoglutamate => glutamate (module M00045, complete in this genome)
Step 1: L-Histidine => Urocanate. L-Histidine <=> Urocanate + Ammonia (R01168, EC 4.3.1.3). Catalysed by histidine ammonia-lyase: hutH (LOC22_17370).
Step 2: Urocanate => 4-Imidazolone-5-propanoate. 4-Imidazolone-5-propanoate <=> Urocanate + H2O (R02914, EC 4.2.1.49). Catalysed by urocanate hydratase: hutU (LOC22_17365).
Step 3: 4-Imidazolone-5-propanoate => N-Formimino-L-glutamate. 4-Imidazolone-5-propanoate + H2O <=> N-Formimino-L-glutamate (R02288, EC 3.5.2.7). Catalysed by imidazolonepropionase: hutI (LOC22_17350).
Step 4: N-Formimino-L-glutamate => N-Formyl-L-glutamate. Reaction R02286. No gene is listed for this step.
Step 5: N-Formyl-L-glutamate => L-Glutamate. Reaction R00525. No gene is listed for this step.
* Alternative to steps 4-5: N-Formimino-L-glutamate => L-Glutamate. N-Formimino-L-glutamate + H2O <=> L-Glutamate + Formamide (R02285, EC 3.5.3.8). Catalysed by formiminoglutamase: hutG (LOC22_17355).

Further reactions
* L-Glutamate + L-Cysteine => gamma-L-Glutamyl-L-cysteine. ATP + L-Glutamate + L-Cysteine <=> ADP + Orthophosphate + gamma-L-Glutamyl-L-cysteine (R00894, EC 6.3.2.2). Catalysed by glutamate---cysteine ligase: gshA (LOC22_05665).

Modules complete in this genome
* Histidine biosynthesis, PRPP => histidine (M00026)
* Histidine degradation, histidine => N-formiminoglutamate => glutamate (M00045)
